Path2Models BMID000000140470: Biosynthesis of vancomycin group antibiotics
Organism: Shewanella loihica (strain ATCC BAA-1088 / PV-4)
1 reaction and 3 genes.
The model assigns no subsystems; reactions are grouped by the KEGG pathway of their KEGG reaction, so a group may be only a fragment of its pathway. Arrows are two-way because the pipeline did not curate directions.

- H2O + dTDP-4-dehydro-6-deoxy-alpha-D-glucose <-> dTDP-alpha-D-glucose in the intracellular. dTDPglucose 4,6-hydro-lyase (EC 4.2.1.46), encoded by Shew_1401 or MetaCyc_GHQJ_3821_MONOMER or MetaCyc_GHQJ_1434_MONOMER. KEGG R06513.